Cardiolipin Biosynthesis CL(18:3(9Z,12Z,15Z)/20:0/20:0/20:3(5Z,8Z,11Z)) (SMP0086540, PW087559)

Organism: Caenorhabditis elegans
Category: Metabolic

Description:
Cardiolipin (CL) is an important component of the inner mitochondrial membrane where it constitutes about 20% of the total lipid composition. It is essential for the optimal function of numerous enzymes that are involved in mitochondrial energy metabolism (Wikipedia). Cardiolipin biosynthesis occurs mainly in the mitochondria, but there also exists an alternative synthesis route for CDP-diacylglycerol that takes place in the endoplasmic reticulum. This second route may supplement this pathway. All membrane-localized enzymes are coloured dark green in the image. First, dihydroxyacetone phosphate (or glycerone phosphate) from glycolysis is used by the cytosolic enzyme glycerol-3-phosphate dehydrogenase [NAD(+)] to synthesize sn-glycerol 3-phosphate. Second, the mitochondrial outer membrane enzyme glycerol-3-phosphate acyltransferase esterifies an acyl-group to the sn-1 position of sn-glycerol 3-phosphate to form 1-acyl-sn-glycerol 3-phosphate (lysophosphatidic acid or LPA). Third, the enzyme 1-acyl-sn-glycerol-3-phosphate acyltransferase converts LPA into phosphatidic acid (PA or 1,2-diacyl-sn-glycerol 3-phosphate) by esterifying an acyl-group to the sn-2 position of the glycerol backbone. PA is then transferred to the inner mitochondrial membrane to continue cardiolipin synthesis. Fourth, magnesium-dependent phosphatidate cytidylyltransferase catalyzes the conversion of PA into CDP-diacylglycerol. Fifth, CDP-diacylglycerol--glycerol-3-phosphate 3-phosphatidyltransferase synthesizes phosphatidylglycerophosphate (PGP). Sixth, phosphatidylglycerophosphatase and protein-tyrosine phosphatase dephosphorylates PGP to form phosphatidylglycerol (PG). Last, cardiolipin synthase catalyzes the synthesis of cardiolipin by transferring a phosphatidyl group from a second CDP-diacylglycerol to PG.

Reactions and transport:
1. NADH + Dihydroxyacetone phosphate + Hydrogen Ion => NAD + Glycerol 3-phosphate; catalyst: Glycerol-3-phosphate dehydrogenase [NAD(+)], cytoplasmic (gpdh-2)
2. alpha-Linolenoyl-CoA + Glycerol 3-phosphate => Coenzyme A + LPA(18:3(9Z,12Z,15Z)/0:0); catalyst: Probable glycerol-3-phosphate acyltransferase, mitochondrial (acl-6)
3. Eicosanoyl-CoA + LPA(18:3(9Z,12Z,15Z)/0:0) => Coenzyme A + PA(18:3(9Z,12Z,15Z)/20:0); catalyst: Putative 1-acyl-sn-glycerol-3-phosphate acyltransferase acl-1 (acl-1)
4. Transport: PA(18:3(9Z,12Z,15Z)/20:0) [Mitochondrial Outer Membrane] => PA(18:3(9Z,12Z,15Z)/20:0) [Mitochondrial Inner Membrane]
5. PA(18:3(9Z,12Z,15Z)/20:0) + Cytidine triphosphate => CDP-DG(18:3(9Z,12Z,15Z)/20:0) + Pyrophosphate; catalyst: Phosphatidate cytidylyltransferase (cdgs-1); EC 2.7.7.41
6. CDP-DG(18:3(9Z,12Z,15Z)/20:0) + Glycerol 3-phosphate => Cytidine monophosphate + PGP(18:3(9Z,12Z,15Z)/20:0); catalyst: CDP-diacylglycerol--glycerol-3-phosphate 3-phosphatidyltransferase (pgs-1); EC 2.7.8.5
7. Water + PGP(18:3(9Z,12Z,15Z)/20:0) => PG(18:3(9Z,12Z,15Z)/20:0) + Phosphate; catalyst: Uncharacterized protein (F13D11.3)
8. PG(18:3(9Z,12Z,15Z)/20:0) + CDP-DG(20:0/20:3(5Z,8Z,11Z)) => Cytidine monophosphate + CL(18:3(9Z,12Z,15Z)/20:0/20:0/20:3(5Z,8Z,11Z)); catalyst: Probable cardiolipin synthase (CMP-forming) (crls-1)

Linked pathways:
Glycolysis via Dihydroxyacetone phosphate

Proteins:
Probable glycerol-3-phosphate dehydrogenase 2 (gpdh-2, P34517); Probable cardiolipin synthase (CMP-forming) (crls-1, O01916); Uncharacterized protein (F13D11.3, Q19388); CDP-diacylglycerol--glycerol-3-phosphate 3-phosphatidyltransferase (pgs-1, Q9BL79); Phosphatidate cytidylyltransferase (cdgs-1, P53439); Putative 1-acyl-sn-glycerol-3-phosphate acyltransferase acl-1 (acl-1, Q93841); Probable glycerol-3-phosphate acyltransferase, mitochondrial (acl-6, Q22949)

Metabolites:
CDP-DG(18:3(9Z,12Z,15Z)/20:0); CDP-DG(20:0/20:3(5Z,8Z,11Z)); CL(18:3(9Z,12Z,15Z)/20:0/20:0/20:3(5Z,8Z,11Z)); Coenzyme A; Cytidine monophosphate; Cytidine triphosphate; Dihydroxyacetone phosphate; Eicosanoyl-CoA; Glycerol 3-phosphate; Hydrogen Ion; LPA(18:3(9Z,12Z,15Z)/0:0); NAD; NADH; PA(18:3(9Z,12Z,15Z)/20:0); PG(18:3(9Z,12Z,15Z)/20:0); PGP(18:3(9Z,12Z,15Z)/20:0); Phosphate; Pyrophosphate; Water; alpha-Linolenoyl-CoA